Exchange/demand reaction in Enterobacter timonensis DSM 101775
Subsystem of AGORA2 Enterobacter timonensis DSM 101775, a genome-scale metabolic model of Enterobacter timonensis DSM 101775, version 2.01. It holds 159 reactions and 102 genes.

1. Demand for ATP, Cytosolic
   ATP + H2O → ADP + H+ + phosphate  (cytosol)
   MetaNetX MNXR892

2. DNA replication
   → DNA replication  (cytosol)
   Genes: (BN3796_RS10320 and BN3796_RS12920 and BN3796_RS18350 and BN3796_RS02595 and BN3796_RS01330 and BN3796_RS10780 and BN3796_RS01340 and BN3796_RS09260 and BN3796_RS00130 and BN3796_RS01325 and BN3796_RS14125) or BN3796_RS04420 or BN3796_RS16570 or BN3796_RS08625 or BN3796_RS09415 or BN3796_RS03750 or BN3796_RS08230

3. Protein biosynthesis
   → Protein biosynthesis  (cytosol)
   Genes: (BN3796_RS03205 and BN3796_RS03180 and BN3796_RS12120 and BN3796_RS13500 and BN3796_RS03195 and BN3796_RS03255 and BN3796_RS03345 and BN3796_RS07405 and BN3796_RS13480 and BN3796_RS03230 and BN3796_RS01735 and BN3796_RS12870 and BN3796_RS19305 and BN3796_RS10790 and BN3796_RS16815 and BN3796_RS03225 and BN3796_RS03220 and BN3796_RS05765 and BN3796_RS03265 and BN3796_RS03995 and BN3796_RS10465 and (BN3796_RS10255 or BN3796_RS03285) and BN3796_RS02960 and BN3796_RS13505 and BN3796_RS08445 and BN3796_RS01730 and BN3796_RS03745 and BN3796_RS03235 and BN3796_RS03175 and BN3796_RS05045 and BN3796_RS03650 and BN3796_RS03310 and BN3796_RS04425 and BN3796_RS03250 and BN3796_RS03300 and (BN3796_RS00125 or BN3796_RS10250) and BN3796_RS03245 and BN3796_RS08455 and BN3796_RS03200 and BN3796_RS03145 and BN3796_RS17930 and BN3796_RS03190 and BN3796_RS03215 and BN3796_RS03240 and BN3796_RS12285 and BN3796_RS03185 and BN3796_RS02200 and BN3796_RS16675 and BN3796_RS03295 and BN3796_RS03140 and BN3796_RS18915 and BN3796_RS06370 and BN3796_RS03260 and BN3796_RS07390 and BN3796_RS13495 and BN3796_RS13490 and BN3796_RS02195 and BN3796_RS03270 and BN3796_RS03645 and BN3796_RS07400 and BN3796_RS01320 and BN3796_RS03885 and BN3796_RS03290 and BN3796_RS09185 and BN3796_RS02035 and BN3796_RS03275 and BN3796_RS03890 and BN3796_RS03210 and BN3796_RS13915 and BN3796_RS06355 and BN3796_RS02030) or BN3796_RS02205 or BN3796_RS18235 or BN3796_RS09280 or BN3796_RS02190

4. RNA transcription
   → RNA transcription  (cytosol)
   Genes: BN3796_RS03975 and BN3796_RS04415 and BN3796_RS03305 and (BN3796_RS02215 or BN3796_RS02210) and BN3796_RS18730 and (BN3796_RS02215 or BN3796_RS02210) and BN3796_RS19580 and BN3796_RS01315

Boundary reactions, cytosol, leaves the system: 5-deoxyribose; 5-Methylthio-D-ribose; Hydroquinone; KDO(2)-lipid IV(A) with laurate.

Boundary reactions, cytosol, both ways: 4,5-dihydroxy-2,3-pentanedione; Produced biomass; Peptidoglycan polymer (n-1 subunits).

Boundary reactions, extracellular space, both ways: (S)-propane-1,2-diol; 2-Dehydro-3-deoxy-D-gluconate; (3,4-dihydroxyphenyl)acetate; Acetate; Acetaldehyde; N-acetyl-D-glucosamine; (R)-Acetoin; Adenine; Adenosine; Adenosylcobalamin; 2-Oxoglutarate; D-alanine; L-alanine; D-Alanyl-D-alanine; Allantoin; L-arabinose; Arbutin; L-arginine; L-asparagine; L-aspartate; R R 2 3 Butanediol; Biotin; butanesulfonate; benzoate; Benzamide; calcium(2+); Cob(I)alamin; Cadmium; cellobiose; L-cysteinylglycine; Choline; Citrate; Chloride; Carbon dioxide; Co2+; cytosine; Cu2+; Cytidine; 2-deoxyadenosine; Deoxycytidine; Deoxyguanosine; Deoxyinosine; Deoxyuridine; ethanesulfonate; Ethanol; Fe2+; Fe3+; Ferrichrome; Formate; D-Fructose; Fumarate; D-Galactose; galactitol; D-Galacturonate; D-Glucosamine; glycolaldehyde; D-glucose; D-gluconate; D-glucarate(2-); D-glucuronate; L-glutamine; L-glutamate; Glycine; glycine betaine; Glycerol; Glycerol 3-phosphate; Gly-Cys; Guanosine; Reduced glutathione; proton; Water; Hexadecanoate (n-C16:0); hexanesulfonate; Hg2+; L-histidine; Hypoxanthine; L-isoleucine; Inosine; Isethionic acid; potassium; D-lactate; L-lactate; Lactose; L-leucine; L-lysine; D-Malate; L-malate; Maltose; Maltohexaose; maltotriose; D-Mannose; mannotriose (beta-1,4); Melibiose; D-Methionine; L-methionine; L-methionine-R-sulfoxide; L-Methionine Sulfoxide; magnesium; Mn2+; D-Mannitol; methanesulfonate; Sodium; Ammonium; nickel; NMN; Nitrite; Nitrate; O2; octadecanoate (n-C18:0); Ornithine; oxalate(2-); Lead; L-phenylalanine; hydrogenphosphate; (R)-Pantothenate; Diphosphate; Phenylpropanoate; Phosphonate; L-proline; Putrescine; Pyruvate; D-ribose; L-Rhamnose; Salicin; D-glucitol; D-serine; L-serine; Siroheme; Shikimate; sulfate; Spermidine; Succinate; Sucrose; sulfoacetate; Thiamin; Thymine; Thymidine; Trehalose; L-tryptophan; thiosulfate(2-); tetradecanoate (n-C14:0); L-tyrosine; uracil; Uridine; L-valine; Xanthine; aldehydo-D-xylose; Zinc.

Genes: BN3796_RS10320, BN3796_RS12920, BN3796_RS18350, BN3796_RS02595, BN3796_RS01330, BN3796_RS10780, BN3796_RS01340, BN3796_RS09260, BN3796_RS00130, BN3796_RS01325, BN3796_RS14125, BN3796_RS04420, BN3796_RS16570, BN3796_RS08625, BN3796_RS09415, BN3796_RS03750, BN3796_RS08230, BN3796_RS03205, BN3796_RS03180, BN3796_RS12120, BN3796_RS13500, BN3796_RS03195, BN3796_RS03255, BN3796_RS03345, BN3796_RS07405, BN3796_RS13480, BN3796_RS03230, BN3796_RS01735, BN3796_RS12870, BN3796_RS19305, BN3796_RS10790, BN3796_RS16815, BN3796_RS03225, BN3796_RS03220, BN3796_RS05765, BN3796_RS03265, BN3796_RS03995, BN3796_RS10465, BN3796_RS10255, BN3796_RS03285, BN3796_RS02960, BN3796_RS13505, BN3796_RS08445, BN3796_RS01730, BN3796_RS03745, BN3796_RS03235, BN3796_RS03175, BN3796_RS05045, BN3796_RS03650, BN3796_RS03310, BN3796_RS04425, BN3796_RS03250, BN3796_RS03300, BN3796_RS00125, BN3796_RS10250, BN3796_RS03245, BN3796_RS08455, BN3796_RS03200, BN3796_RS03145, BN3796_RS17930, BN3796_RS03190, BN3796_RS03215, BN3796_RS03240, BN3796_RS12285, BN3796_RS03185, BN3796_RS02200, BN3796_RS16675, BN3796_RS03295, BN3796_RS03140, BN3796_RS18915, BN3796_RS06370, BN3796_RS03260, BN3796_RS07390, BN3796_RS13495, BN3796_RS13490, BN3796_RS02195, BN3796_RS03270, BN3796_RS03645, BN3796_RS07400, BN3796_RS01320, BN3796_RS03885, BN3796_RS03290, BN3796_RS09185, BN3796_RS02035, BN3796_RS03275, BN3796_RS03890, BN3796_RS03210, BN3796_RS13915, BN3796_RS06355, BN3796_RS02030, BN3796_RS02205, BN3796_RS18235, BN3796_RS09280, BN3796_RS02190, BN3796_RS03975, BN3796_RS04415, BN3796_RS03305, BN3796_RS02215, BN3796_RS02210, BN3796_RS18730, BN3796_RS19580, BN3796_RS01315